251226_iABA974_updated_ETC (AzizBenA/iABA974_SoF1_GEM): Alternate Carbon and Nitrogen source, D Amino acids Metabolism
Organism: an organism or community that the file does not name
10 reactions and 1 gene.
The model file names no subsystems; reactions are grouped by the subsystem or pathway that their identifiers have in BiGG, VMH, KEGG or MetaCyc, so a group may be only a fragment of its pathway.

- Flavin adenine dinucleotide oxidized + H2O + D Tyrosine → 3-(4-Hydroxyphenyl)pyruvate + Flavin adenine dinucleotide reduced + Ammonium in the cytosol. D Amino acid dehydrogenase  tyr D, encoded by AAFOLC_10305.
- Flavin adenine dinucleotide oxidized + H2O + D Valine → 3-Methyl-2-oxobutanoate + Flavin adenine dinucleotide reduced + Ammonium in the cytosol. D Amino acid dehydrogenase  val D, encoded by AAFOLC_10305.
- D-Arginine + Flavin adenine dinucleotide oxidized + H2O → 2-Oxoarginine + Flavin adenine dinucleotide reduced + Ammonium in the cytosol. D Amino acid dehydrogenase  arg D, encoded by AAFOLC_10305.
- Flavin adenine dinucleotide oxidized + H2O + D Leucine → 4-Methyl-2-oxopentanoate + Flavin adenine dinucleotide reduced + Ammonium in the cytosol. D Amino acid dehydrogenase  leu D, encoded by AAFOLC_10305.
- Flavin adenine dinucleotide oxidized + H2O + D-Methionine → 2-keto-4-methylthiobutyrate + Flavin adenine dinucleotide reduced + Ammonium in the cytosol. D Amino acid dehydrogenase  D met, encoded by AAFOLC_10305.
- Flavin adenine dinucleotide oxidized + H2O + D-Ornithine → 5-Amino-2-oxopentanoate + Flavin adenine dinucleotide reduced + Ammonium in the cytosol. D Amino acid dehydrogenase  orn D, encoded by AAFOLC_10305.
- Flavin adenine dinucleotide oxidized + D-Proline → 1-Pyrroline-2-carboxylate + Flavin adenine dinucleotide reduced + H+ in the cytosol. D Amino acid dehydrogenase  pro D, encoded by AAFOLC_10305.
- 1-Pyrroline-2-carboxylate + 2 H+ + Nicotinamide adenine dinucleotide phosphate - reduced → Nicotinamide adenine dinucleotide phosphate + L-Proline in the cytosol. Delta1 piperideine 2 carboxylate reductase, no gene assigned.
- Flavin adenine dinucleotide oxidized + H2O + D-Serine → Flavin adenine dinucleotide reduced + Hydroxypyruvate + Ammonium in the cytosol. D Amino acid dehydrogenase  ser D, encoded by AAFOLC_10305.
- L-Cysteine ⇌ D-Cysteine in the cytosol. Cysteine racemase, no gene assigned.